Retinol metabolism in Lactiplantibacillus pentosus
Subsystem of Lactobacillus pentosus MP-10 (Tjmoutinho/Lactobacillus), a genome-scale metabolic model of Lactiplantibacillus pentosus. It holds 4 reactions and 7 genes.
The model file names no subsystems; reactions are grouped by the subsystem or pathway that their identifiers have in BiGG, VMH, KEGG or MetaCyc, so a group may be only a fragment of its pathway.

reaction | equation | compartment | EC | gene rule | PMID
Palmitoyl-CoA:retinol O-acyltransferase | Palmitoyl-CoA + Retinol <=> CoA + Retinol palmitate | cytosol | 2.3.1.76 | 1028490_._4_._peg_._1029 | -
Acyl-CoA:retinol O-acyltransferase | Retinol + Acyl-CoA <=> CoA + H+ + Retinyl ester | cytosol | 2.3.1.76 | 1028490_._4_._peg_._1029 | -
Retinol:NAD+ oxidoreductase | NAD + Retinol <=> NADH + H+ + Retinal | cytosol | 1.1.1.1, 1.1.1.105 | 1028490_._4_._peg_._1866 or 1028490_._4_._peg_._2022 or 1028490_._4_._peg_._3111 or 1028490_._4_._peg_._3200 or 1028490_._4_._peg_._3700 or 1028490_._4_._peg_._559 | -
Palmitoyl-CoA:retinol O-acyltransferase | Palmitoyl-CoA + 11-cis-Retinol <=> CoA + 11-cis-Retinyl palmitate | cytosol | 2.3.1.76 | 1028490_._4_._peg_._1029 | -